AGORA2 Enterobacter nov ERR2221350: Plant polysaccharide degradation
Organism: Enterobacter nov ERR2221350
3 reactions and 2 genes.

- H2O + Melibiose => D-Galactose + D-glucose in the cytosol. a-galactosidase (melibiose) (EC 3.2.1.22), encoded by ERR2221350.contigs.RAST.CDS.2900 or ERR2221350.contigs.RAST.CDS.1100.
- H2O + Stachyose <=> D-Galactose + Raffinose in the cytosol. a-galactosidase (stachyose) (EC 3.2.1.22), encoded by ERR2221350.contigs.RAST.CDS.2900 or ERR2221350.contigs.RAST.CDS.1100.
- H2O + Raffinose => D-Galactose + Sucrose in the cytosol. Raffinose galactohydrolase (EC 3.2.1.22), encoded by ERR2221350.contigs.RAST.CDS.2900 or ERR2221350.contigs.RAST.CDS.1100.